AGORA 1.03 Alistipes finegoldii DSM 17242: CoA synthesis
Organism: Alistipes finegoldii DSM 17242
11 reactions and 11 genes.

reaction | equation | compartment | EC | gene rule | PMID
ACPS1: acyl-carrier protein synthase | apoprotein + CoA => acyl carrier protein + H+ + adenosine 3,5-bismonophosphate(4-) | cytosol | 2.7.8.7 | g.27343.CDS.636 | -
2DHPL: 2 dehydropantoate formaldehyde lyase 3 methyl 2 oxobutanoate forming | 2-Dehydropantoate <=> 3-methyl-2-oxobutanoate + formaldehyde | cytosol | - | g.27343.CDS.2451 | -
MOHMT: 3-methyl-2-oxobutanoate hydroxymethyltransferase | 3-methyl-2-oxobutanoate + H2O + 5,10-Methylenetetrahydrofolate => 2-Dehydropantoate + 5,6,7,8-Tetrahydrofolate | cytosol | 2.1.2.11 | 679935.3.peg.2598 | -
DPRr: 2 dehydropantoate 2 reductase | 2-Dehydropantoate + H+ + NADPH <=> NADP+ + (R)-Pantoate | cytosol | - | g.27343.CDS.1276 | -
PANTS: pantothenate synthase | beta-alanine + ATP + (R)-Pantoate => AMP + H+ + (R)-Pantothenate + Diphosphate | cytosol | 6.3.2.1 | 679935.3.peg.2403 | -
PNTK: Pantothenate Kinase | ATP + (R)-Pantothenate => D-4-Phosphopantothenate + ADP + H+ | cytosol | 2.7.1.33 | 679935.3.peg.2302 | -
PPNCL3: Phosphopantothenate-Cysteine Ligase | D-4-Phosphopantothenate + ATP + L-cysteine => N-((R)-4-Phosphopantothenoyl)-L-cysteine + AMP + H+ + Diphosphate | cytosol | 6.3.2, 6.3.2.5 | 679935.3.peg.874 | -
PPCDC: Phosphopantothenoylcysteine Decarboxylase | N-((R)-4-Phosphopantothenoyl)-L-cysteine + H+ => CO2 + Pantetheine 4-phosphate | cytosol | 4.1.1.36 | 679935.3.peg.874 | -
PTPAT: Phosphopantetheine Adenylyltransferase (Ec 2.7.7.3) | ATP + H+ + Pantetheine 4-phosphate => Dephospho-CoA + Diphosphate | cytosol | - | 679935.3.peg.427 or 679935.3.peg.96 | -
DPCOAK: Dephospho Coenzyme A Kinase | ATP + Dephospho-CoA => ADP + CoA + H+ | cytosol | 2.7.1.24 | 679935.3.peg.2772 | -
r0671: (R)-4-Phosphopantothenate:L-Cysteine Ligase Ec:6.3.2.5 | D-4-Phosphopantothenate + CTP + L-cysteine => N-((R)-4-Phosphopantothenoyl)-L-cysteine + CMP + H+ + Diphosphate | cytosol | - | g.27343.CDS.316 | -

Genes: g.27343.CDS.2451, g.27343.CDS.636, 679935.3.peg.2772, g.27343.CDS.1276, 679935.3.peg.2598, 679935.3.peg.2403, 679935.3.peg.2302, 679935.3.peg.874, 679935.3.peg.427, 679935.3.peg.96, g.27343.CDS.316